superpathway of chorismate metabolism in Methylocystis bryophila
Subsystem of mbry_drift_model_from_modelseed (xinlia/BuildGEM), a genome-scale metabolic model of Methylocystis bryophila. It holds 3 reactions and 3 genes.
The model file names no subsystems; reactions are grouped by the subsystem or pathway that their identifiers have in BiGG, VMH, KEGG or MetaCyc, so a group may be only a fragment of its pathway.

1. 5-demethylubiquinone-8 methyltransferase, EC 2.1.1.64
   S-Adenosyl-L-methionine + 2-Octaprenyl-3-methyl-5-hydroxy-6-methoxy-1,4-benzoquinol <=> S-Adenosyl-homocysteine + H+ + Ubiquinol-8  (cytosol)
   Genes: BDV38717.1

2. 2-Octaprenyl-6-methoxy-benzoquinol methylase, EC 2.1.1.201
   S-Adenosyl-L-methionine + 2-Octaprenyl-6-methoxy-1,4-benzoquinol <=> S-Adenosyl-homocysteine + H+ + 2-Octaprenyl3-methyl-6-methoxy- 1,4-benzoquinol  (cytosol)
   Genes: BDV39867.1

3. GTP 7,8-8,9-dihydrolase, EC 3.5.4.16
   H2O + GTP => Formate + H+ + 7,8-Dihydroneopterin 3'-triphosphate  (cytosol)
   Genes: BDV37010.1